NT5014 (franciscozorrilla/melanie_screen_GEMs): Lysine biosynthesis
Organism: an organism or community that the file does not name
4 reactions and 3 genes.
The model file names no subsystems; reactions are grouped by the subsystem or pathway that their identifiers have in BiGG, VMH, KEGG or MetaCyc, so a group may be only a fragment of its pathway.

1. Dihydrodipicolinate reductase (NADH) reversible (DHDPRx_r), EC 1.3.1.26
   2,3-Dihydrodipicolinate + H+ + NADH <=> NAD+ + 2,3,4,5-Tetrahydrodipicolinate  (cytosol)
   Genes: NZ_DS499579_1_273

2. L-2,3,4,5-tetrahydrodipicolinate N2-acetyltransferase (THPAT), EC 2.3.1.89
   Acetyl-CoA + H2O + 2,3,4,5-Tetrahydrodipicolinate => CoA + N-Acetyl-L-2-amino-6-oxopimelate  (cytosol)

3. E N-acetyl-L,L-diaminopimelate aminotransferase (ADAPAT), EC 2.6.1.-
   L-Glutamate + N-Acetyl-L-2-amino-6-oxopimelate <=> 2-Oxoglutarate + N6-Acetyl-LL-2,6-diaminoheptanedioate  (cytosol)
   Genes: NZ_DS499577_1_646

4. N-acetyl-L,L-diaminopimelate deacetylase (DAPDA), EC 3.5.1.47
   H2O + N6-Acetyl-LL-2,6-diaminoheptanedioate <=> LL-2,6-Diaminoheptanedioate + Acetate  (cytosol)
   Genes: NZ_DS499577_1_1115